Aminosugar Metabolism in an organism or community that the file does not name
Subsystem of iTSA525 (Wheaties91/ctherm_tsacch_coculture), a genome-scale metabolic model of an organism or community that the file does not name. It holds 7 reactions and 8 genes.

1. N-Acetylneuraminate9-phosphatepyruvate-lyase(pyruvate-phosphorylating) (ACNAM9PL), EC 2.5.1.101
   Phosphoenolpyruvate + N-Acetyl-D-mannosamine 6-phosphate + H2O => Phosphate + N-Acetylneuraminate 9-phosphate  (cytoplasm)
   Genes: N__acetylneuraminate_synthase

2. N-acetylglucosamine-6-phosphate deacetylase (reversible) (AGDC), EC 3.5.1.25
   H2O + N-Acetyl-D-glucosamine 6-phosphate <=> Acetate + D-Glucosamine 6-phosphate  (cytoplasm)
   Genes: N__acetylglucosamine__6__phosphate_deacetylase

3. chitinase (CHTNASE), EC 3.2.1.14
   2 H2O + chitin => 3 N-Acetyl-D-glucosamine  (cytoplasm)
   Genes: glycoside_hydrolase_family_18

4. CMPsialicacidsynthase (CMPSAS), EC 2.7.7.43
   CTP + N-Acetylneuraminate => Diphosphate + CMP-N-acetylneuraminate  (cytoplasm)
   Genes: acylneuraminate_cytidylyltransferase

5. glutamine-fructose-6-phosphatetransaminase (GF6PTA), EC 2.6.1.16, 3.5.99.6
   L-Glutamine + D-Fructose 6-phosphate => L-Glutamate + D-Glucosamine 6-phosphate  (cytoplasm)
   Genes: Glucosamine____fructose__6__phosphate_aminotransferase_isomerizing

6. UDP-N-acetylglucosaminediphosphorylase (UAGDP), EC 2.7.7.23
   H+ + UTP + N-Acetyl-D-glucosamine 1-phosphate => Diphosphate + UDP-N-acetyl-D-glucosamine  (cytoplasm)
   Genes: Bifunctional_protein_glmUg,_glucosamine__1__phosphate_acetyltransferase,_uridyltransferase_activity

7. UDP N acetylglucosamine 4 epimerase (UAG4E), EC 5.1.3.2
   UDP-N-acetyl-D-glucosamine <=> UDP-N-acetyl-D-galactosamine  (cytoplasm)
   Genes: NAD__dependent_epimerase_dehydratase_0599 or UDP__glucose_4__epimerase